biotin biosynthesis from 8-amino-7-oxononanoate I in Brevundimonas naejangsanensis
Subsystem of Brevundimonas-naejangsanensis (paromita98/RECONSTRUCTION-OF-GENOME-SCALE-METABOLIC-MODEL), a genome-scale metabolic model of Brevundimonas naejangsanensis. It holds 3 reactions and 1 gene.

1. S-Adenosyl-L-methionine:8-amino-7-oxononanoate aminotransferase (rxn02312_c0), EC 2.6.1.62
   S-Adenosyl-L-methionine + 8-Amino-7-oxononanoate <=> 7-8-Diaminononanoate + S-Adenosyl-4-methylthio-2-oxobutanoate  (cytosol)
   KEGG R03231; MetaNetX MNXR95806

2. 7,8-Diaminononanoate:carbon-dioxide cyclo-ligase (rxn02277_c0), EC 6.3.3.3
   CO2 + ATP + 7-8-Diaminononanoate => Phosphate + 3 H+ + ADP + Dethiobiotin  (cytosol)
   KEGG R03182; MetaNetX MNXR97180

3. Dethiobiotin:sulfur sulfurtransferase (rxn05927_c0), EC 2.8.1.6
   2 S-Adenosyl-L-methionine + S + Dethiobiotin + 2 Reducedferredoxin => 2 L-Methionine + BIOT + 2 Oxidizedferredoxin + 2 5'-Deoxyadenosine  (cytosol)
   Genes: NZ_CP032707_1_803419_804408